# De Novo Triacylglycerol Biosynthesis TG(a-25:0/15:0/i-13:0) (SMP0107031, PW108072)

Organism: Rattus norvegicus
Category: Metabolic

## Description
A triglyceride (TG, triacylglycerol, TAG, or triacylglyceride) is an ester derived from glycerol and three fatty acids. Triglycerides are the main constituents of body fat in humans and other animals, as well as vegetable fat. They are also present in the blood to enable the bidirectional transference of adipose fat and blood glucose from the liver, and are a major component of human skin oils (Wikipedia). De novo biosynthesis of triglycerides is also known as the phosphatidic acid pathway, and it is mainly associated with the liver and adipose tissue. All membrane-localized enzymes are coloured dark green in the image. First, dihydroxyacetone phosphate (or glycerone phosphate) from glycolysis is used by the cytosolic enzyme glycerol-3-phosphate dehydrogenase [NAD(+)] to synthesize sn-glycerol 3-phosphate. Second, the mitochondrial outer membrane enzyme glycerol-3-phosphate acyltransferase esterifies an acyl-group to the sn-1 position of sn-glycerol 3-phosphate to form 1-acyl-sn-glycerol 3-phosphate (lysophosphatidic acid or LPA). The next three steps are localized to the endoplasmic reticulum membrane. The enzyme 1-acyl-sn-glycerol-3-phosphate acyltransferase converts LPA into phosphatidic acid (1,2-diacyl-sn-glycerol 3-phosphate) by esterifying an acyl-group to the sn-2 position of the glycerol backbone. Next, magnesium-dependent phosphatidate phosphatase catalyzes the conversion of phosphatidic acid into diacylglycerol. Last, the enzyme diacylglycerol O-acyltransferase synthesizes triacylglycerol from diacylglycerol and a fatty acyl-CoA.

## Reactions and transport
1. NADH + Dihydroxyacetone phosphate + Hydrogen Ion => NAD + Glycerol 3-phosphate; catalyst: Glycerol-3-phosphate dehydrogenase [NAD(+)], cytoplasmic (Gpd1l)
2. Anteisopentacosanoyl-CoA + Glycerol 3-phosphate => Coenzyme A + LPA(a-25:0/0:0); catalyst: Glycerol-3-phosphate acyltransferase 2, mitochondrial (Gpat2)
3. Transport: LPA(a-25:0/0:0) [Mitochondrial Outer Membrane] => LPA(a-25:0/0:0) [Endoplasmic Reticulum Membrane]
4. LPA(a-25:0/0:0) + Pentadecanoyl-CoA => Coenzyme A + PA(a-25:0/15:0); catalyst: 1-acylglycerol-3-phosphate O-acyltransferase 1
5. PA(a-25:0/15:0) + Water => DG(a-25:0/15:0/0:0) + Phosphate; catalyst: Lipin 2
6. DG(a-25:0/15:0/0:0) + Isotridecanoyl-CoA => Coenzyme A + TG(a-25:0/15:0/i-13:0); catalyst: Diacylglycerol O-acyltransferase (Dgat1)

## Linked pathways
Glycolysis via Dihydroxyacetone phosphate

## Proteins
Glycerol-3-phosphate dehydrogenase [NAD(+)] (Gpd1l, D3ZAP9); Glycerol-3-phosphate acyltransferase 2, mitochondrial (Gpat2, D3ZI76); 1-acylglycerol-3-phosphate O-acyltransferase 1; Lipin 2; Diacylglycerol O-acyltransferase 1 (Dgat1, Q9ERM3)

## Metabolites
Anteisopentacosanoyl-CoA; Coenzyme A; DG(a-25:0/15:0/0:0); Dihydroxyacetone phosphate; Glycerol 3-phosphate; Hydrogen Ion; Isotridecanoyl-CoA; LPA(a-25:0/0:0); NAD; NADH; PA(a-25:0/15:0); Pentadecanoyl-CoA; Phosphate; TG(a-25:0/15:0/i-13:0); Water